Pyrimidine metabolism in Mycobacterium paraintracellulare
Subsystem of 1138383.25 (emmamglass/ProbioticsAndWomensHealth), a genome-scale metabolic model of Mycobacterium paraintracellulare. It holds 46 reactions and 64 genes.
The model file names no subsystems; reactions are grouped by the subsystem or pathway that their identifiers have in BiGG, VMH, KEGG or MetaCyc, so a group may be only a fragment of its pathway.
Gene identifiers with a prefix, such as mit:OCO_47010, appear to be sequence matches in KEGG and can belong to other species.

reaction | equation | compartment | EC | gene rule | PMID
rxn38243_c: OPRT | PPi + Orotidylic acid + H+ <-> PRPP + Orotate | cytosol | 2.4.2.10 | mit:OCO_47010 | -
rxn29942_c: UMP diphosphorylase | Uracil + PRPP -> PPi + H+ + UMP | cytosol | 2.4.2.9 | mir:OCQ_33530 or mmm:W7S_20720 | -
rxn32095_c: Ump Kinase | ATP + H+ + UMP <-> UDP + ADP | cytosol | 2.7.4.14, 2.7.4.22, 2.7.4.4 | mchi:AN480_18840 or mir:OCQ_29730 | -
rxn31059_c: Rxnqt-4150 | H2O + UMP -> Uridine + Phosphate | cytosol | 3.1.3.5 | bana:BARAN1_0251 | -
rxn33463_c: Cytidine Deaminase | H2O + H+ + Cytidine <-> NH3 + Uridine | cytosol | 3.5.4.5 | mid:MIP_06270 or dau:Daud_2046 | -
rxn31423_c: (S)-dihydroorotate:quinone oxidoreductase | S-Dihydroorotate + Chinone <-> Orotate + Quinol | cytosol | 1.3.5.2 | mir:OCQ_22080 | -
rxn29952_c: 5'-Nucleotidase (Dcmp) | dCMP + H2O -> Deoxycytidine + Phosphate | cytosol | 3.1.3.-, 3.1.3.5 | bana:BARAN1_0251 | -
rxn01800_c: Deoxycytidine aminohydrolase | H2O + H+ + Deoxycytidine <-> NH3 + Deoxyuridine | cytosol | 3.5.4.14, 3.5.4.5 | mid:MIP_06270 or dau:Daud_2046 | -
rxn01799_c: deoxyuridine:orthophosphate 2-deoxy-D-ribosyltransferase | Phosphate + Deoxyuridine <-> Uracil + deoxyribose-1-phosphate | cytosol | 2.4.2.1, 2.4.2.23, 2.4.2.3 | mid:MIP_06252 or mid:MIP_06271 | -
rxn16776_c: Uracil,Fmnh2:Oxygen Oxidoreductase (Uracil Hydroxylating, Ring-Opening) | Uracil + O2 + FMNH2 -> (2Z)-3-(carbamoylamino)prop-2-eneperoxoic acid + FMN | cytosol | 1.14.99.46 | xyk:GT347_11520 or pdx:Psed_6730 or avi:Avi_7126 or psea:WY02_01035 | -
rxn16794_c: (Z)-3-ureidoacrylate-peracid amidohydrolase | H2O + (2Z)-3-(carbamoylamino)prop-2-eneperoxoic acid <-> (2Z)-3-aminoprop-2-eneperoxoic acid + H+ + Carbamate | cytosol | 3.5.1.-, 3.5.1.110 | mir:OCQ_03240 or cai:Caci_8742 | -
rxn01146_c: Thymidine:Phosphate Deoxy-Alpha-D-Ribosyltransferase | Phosphate + Thymidine <-> deoxyribose-1-phosphate + Thymine | cytosol | 2.4.2.2, 2.4.2.4 | mid:MIP_06271 | -
rxn01025_c: 5-Methylcytosine aminohydrolase | 5-Methylcytosine + H2O + H+ <-> Thymine + NH3 | cytosol | 3.5.4.1 | mit:OCO_21750 or sfa:Sfla_2548 | -
rxn32982_c: Cytidine-5'-Monophosphate Phosphohydrolase | H2O + CMP -> Cytidine + Phosphate | cytosol | 3.1.3.5, 3.1.3.91 | bana:BARAN1_0251 | -
rxn38060_c: CARBPSYN-RXN | H2O + 2 ATP + L-Glutamine + H2CO3 -> Carbamoylphosphate + 2 ADP + Phosphate + L-Glutamate + 2 H+ | cytosol | 6.3.5.5 | mmm:W7S_16210 or fsy:FsymDg_3316 or haxi:HAALTHF_04080n or mit:OCO_32370 | -
rxn35448_c: ASPCARBTRANS-RXN | L-Aspartate + Carbamoylphosphate -> Phosphate + H+ + N-Carbamoyl-L-aspartate | cytosol | 2.1.3.2 | mit:OCO_32410 | -
rxn35449_c: Dihydroorotase | N-Carbamoyl-L-aspartate + H+ <-> S-Dihydroorotate + H2O | cytosol | 3.5.2.3 | halq:Hrr1229_012040 or mir:OCQ_33510 | -
rxn33550_c: ATP:UDP phosphotransferase | ATP + UDP <-> UTP + ADP | cytosol | 2.7.4.6 | mit:OCO_17900 | -
rxn33242_c: CTP synthase | H2O + ATP + L-Glutamine + UTP -> ADP + Phosphate + L-Glutamate + CTP + 2 H+ | cytosol | 6.3.4.2 | mit:OCO_29140 or hhm:BN341_18130 or dda:Dd703_3700 | -
rxn32981_c: ATP:CDP phosphotransferase | CDP + ATP <-> ADP + CTP | cytosol | 2.7.4.6 | mit:OCO_17900 | -
rxn00407_c: CTP aminohydrolase | H2O + CTP + H+ <-> NH3 + UTP | cytosol | 3.5.4.13 | mit:OCO_47340 | -
rxn32058_c: Utp:Ammonia Ligase (Adp-Forming) | ATP + NH3 + UTP -> ADP + Phosphate + CTP + 2 H+ | cytosol | 6.3.4.2 | mit:OCO_29140 or hhm:BN341_18130 or dda:Dd703_3700 | -
rxn00107_c: Atp:2'-Deoxy-5-Hydroxymethylcytidine-5'-Diphosphate Phosphotransferase | 2'-Deoxy-5-hydroxymethylcytidine-5'-diphosphate + ATP <-> 2'-Deoxy-5-hydroxymethylcytidine-5'-triphosphate + ADP | cytosol | 2.7.4.6 | mit:OCO_17900 | -
rxn16149_c: 3-Hydroxypropionate:Nadp+ Oxidoreductase | Hydracrylic acid + NADP <-> 3-Oxopropanoate + NADPH + H+ | cytosol | 1.1.1.-, 1.1.1.298 | slw:BRW62_03205 or cyn:Cyan7425_1650 or ngv:CDO52_07240 or geb:GM18_1968 or bfg:BF638R_1671 or gau:GAU_0911 or gba:J421_2815 | -
rxn33392_c: Beta-ureidopropionase | 3-Ureidopropanoate + H2O + 2 H+ -> CO2 + NH3 + beta-Alanine | cytosol | 3.5.1.6 | six:BSY16_6278 | -
rxn15490_c: 3-Ureidoisobutyrate amidohydrolase | 3-Ureidoisobutyrate + H2O + 2 H+ -> CO2 + NH3 + L-3-Amino-isobutyrate | cytosol | 3.5.1.6 | six:BSY16_6278 | -
rxn27766_c: Cytidylate Kinase | ATP + CMP + H+ <-> ADP + CDP | cytosol | 2.7.4.14, 2.7.4.25 | mir:OCQ_29730 | -
rxn30430_c: 2'-Deoxycytidine diphosphate:oxidized-thioredoxin 2'-oxidoreductase | CDP + trdrd <-> H2O + dCDP + trdox | cytosol | 1.17.4.1 | mchi:AN480_19780 or mkr:MKOR_38700 or mid:MIP_06953 or mchi:AN480_19750 or mid:MIP_07333 or pzi:CWO85_01355 | -
rxn32308_c: Dcdp Phosphotransferase | dCDP + ATP <-> dCTP + ADP | cytosol | 2.7.4.6 | mit:OCO_17900 | -
rxn32567_c: Dctp Deaminase | H2O + H+ + dCTP <-> NH3 + dUTP | cytosol | 3.5.4.13 | mit:OCO_47340 | -
rxn32257_c: Dutp Pyrophosphatase | dUTP + H2O -> PPi + 2 H+ + dUMP | cytosol | 3.6.1.19, 3.6.1.23 | mit:OCO_34190 or mid:MIP_02238 or mit:OCO_10490 or gct:GC56T3_0826 | -
rxn30447_c: ATP:dUMP phosphotransferase | dUMP + ATP + H+ <-> dUDP + ADP | cytosol | 2.7.4.4, 2.7.4.9 | mid:MIP_06129 or ace:Acel_1971 | -
rxn33340_c: Dudp Phosphotransferase | ATP + dUDP <-> ADP + dUTP | cytosol | 2.7.4.6 | mit:OCO_17900 | -
rxn30431_c: 2'-Deoxyuridine 5'-diphosphate:oxidized-thioredoxin | UDP + trdrd <-> H2O + dUDP + trdox | cytosol | 1.17.4.1 | mchi:AN480_19780 or mkr:MKOR_38700 or mid:MIP_06953 or mchi:AN480_19750 or mid:MIP_07333 or pzi:CWO85_01355 | -
rxn32758_c: Thioredoxin Reductase (Nadph) | NADPH + H+ + trdox <-> NADP + trdrd | cytosol | 1.6.4.5, 1.8.1.9 | myn:MyAD_13165 or mid:MIP_07779 or mir:OCQ_44050 or nja:NSJP_3239 or nad:NCTC11293_04798 or mia:OCU_21510 or oac:Oscil6304_3910 or mia:OCU_31490 or mmm:W7S_15865 | -
rxn32556_c: 5,10-Methylenetetrahydrofolate:dUMP C-methyltransferase | 5-10-Methylenetetrahydrofolate + dUMP -> Dihydrofolate + dTMP | cytosol | 2.1.1.45 | mit:OCO_34770 | -
rxn33672_c: Thymidylate Kinase | dTMP + ATP + H+ <-> dTDP + ADP | cytosol | 2.7.4.12, 2.7.4.13, 2.7.4.9 | mid:MIP_06129 or ace:Acel_1971 | -
rxn32898_c: Dtdp Phosphotransferase | ATP + dTDP <-> TTP + ADP | cytosol | 2.7.4.6 | mit:OCO_17900 | -
rxn29955_c: 5'-nucleotidase (dTMP) | H2O + dTMP -> Thymidine + Phosphate | cytosol | 3.1.3.35, 3.1.3.5 | bana:BARAN1_0251 | -
rxn04464_c: 5,10-Methylenetetrahydrofolate,Nadph:Dump C-Methyltransferase | 5-10-Methylenetetrahydrofolate + dUMP + FADH2 <-> FAD + Tetrahydrofolate + dTMP | cytosol | 2.1.1.148 | mid:MIP_05230 | -
rxn29956_c: 5'-Nucleotidase (Dump) | H2O + dUMP -> Deoxyuridine + Phosphate | cytosol | 3.1.3.5 | bana:BARAN1_0251 | -
rxn28376_c: Cytidylate Kinase | ATP + H+ + dCMP <-> ADP + dCDP | cytosol | 2.7.4.14, 2.7.4.25 | mir:OCQ_29730 | -
rxn00717_c: Cytosine aminohydrolase | Cytosine + H2O + H+ -> NH3 + Uracil | cytosol | 3.5.4.1 | mit:OCO_21750 or sfa:Sfla_2548 | -
rxn16826_c: Ureidoacrylate Amidohydrolase | (2Z)-3-(carbamoylamino)prop-2-enoate + H2O -> (2Z)-3-aminoprop-2-enoate + H+ + Carbamate | cytosol | 3.5.1.110 | mir:OCQ_03240 or cai:Caci_8742 | -
rxn00714_c: P1,P4-Bis(5'-Uridyl)-Tetraphosphate Uridylohydrolase | UppppU + H2O -> UTP + H+ + UMP | cytosol | 3.6.1.17 | tth:TT_C1859 | -
rxn38244_c: ODCase | H+ + Orotidylic acid -> CO2 + UMP | cytosol | 4.1.1.23 | mit:OCO_32360 | -